Cardiolipin Biosynthesis CL(18:0/22:5(7Z,10Z,13Z,16Z,19Z)/20:5(5Z,8Z,11Z,14Z,17Z)/18:4(6Z,9Z,12Z,15Z)) (SMP0213596, PW215289)

Organism: Homo sapiens
Category: Metabolite Pathway / Metabolic

Description:
Cardiolipin (CL) is an important component of the inner mitochondrial membrane where it constitutes about 20% of the total lipid composition. It is essential for the optimal function of numerous enzymes that are involved in mitochondrial energy metabolism (Wikipedia). Cardiolipin biosynthesis occurs mainly in the mitochondria, but there also exists an alternative synthesis route for CDP-diacylglycerol that takes place in the endoplasmic reticulum. This second route may supplement this pathway. All membrane-localized enzymes are coloured dark green in the image. First, dihydroxyacetone phosphate (or glycerone phosphate) from glycolysis is used by the cytosolic enzyme glycerol-3-phosphate dehydrogenase [NAD(+)] to synthesize sn-glycerol 3-phosphate. Second, the mitochondrial outer membrane enzyme glycerol-3-phosphate acyltransferase esterifies an acyl-group to the sn-1 position of sn-glycerol 3-phosphate to form 1-acyl-sn-glycerol 3-phosphate (lysophosphatidic acid or LPA). Third, the enzyme 1-acyl-sn-glycerol-3-phosphate acyltransferase converts LPA into phosphatidic acid (PA or 1,2-diacyl-sn-glycerol 3-phosphate) by esterifying an acyl-group to the sn-2 position of the glycerol backbone. PA is then transferred to the inner mitochondrial membrane to continue cardiolipin synthesis. Fourth, magnesium-dependent phosphatidate cytidylyltransferase catalyzes the conversion of PA into CDP-diacylglycerol. Fifth, CDP-diacylglycerol--glycerol-3-phosphate 3-phosphatidyltransferase synthesizes phosphatidylglycerophosphate (PGP). Sixth, phosphatidylglycerophosphatase and protein-tyrosine phosphatase dephosphorylates PGP to form phosphatidylglycerol (PG). Last, cardiolipin synthase catalyzes the synthesis of cardiolipin by transferring a phosphatidyl group from a second CDP-diacylglycerol to PG. It requires a divalent metal cation cofactor.

Proteins:
Glycerol-3-phosphate dehydrogenase [NAD(+)], cytoplasmic (GPD1, P21695); 1-Acyl-sn-glycerol-3-phosphate acyltransferase epsilon (AGPAT5, Q9NUQ2); Phosphatidate cytidylyltransferase 2 (CDS2, O95674); CDP-diacylglycerol--glycerol-3-phosphate 3-phosphatidyltransferase, mitochondrial (PGS1, Q32NB8); Phosphatidylglycerophosphatase and protein-tyrosine phosphatase 1 (PTPMT1, Q8WUK0); Cardiolipin synthase (CRLS1, Q9UJA2); Glycerol-3-phosphate acyltransferase

Genes in the diagram:
GPAM

Metabolites:
CDP-DG(18:0/22:5(7Z,10Z,13Z,16Z,19Z)); Clupanodonoyl-CoA; Coenzyme A; Cytidine monophosphate; Cytidine triphosphate; Dihydroxyacetone phosphate; Glycerol 3-phosphate; Heptadecanoyl-CoA; Hydrogen Ion; LysoPA(18:0/0:0); NAD; NADH; PA(18:0/22:5(7Z,10Z,13Z,16Z,19Z)); PG(16:0/16:0); PGP(18:0/22:5(7Z,10Z,13Z,16Z,19Z)); Phosphate; Pyrophosphate; Water

Reactions among these elements:
1. Dihydroxyacetone phosphate + NADH => Glycerol 3-phosphate + NAD; catalyst: Glycerol-3-phosphate dehydrogenase [NAD(+)], cytoplasmic (GPD1)
2. LysoPA(18:0/0:0) + Clupanodonoyl-CoA => PA(18:0/22:5(7Z,10Z,13Z,16Z,19Z)) + Coenzyme A; catalyst: 1-Acyl-sn-glycerol-3-phosphate acyltransferase epsilon (AGPAT5)
3. Cytidine triphosphate + PA(18:0/22:5(7Z,10Z,13Z,16Z,19Z)) => Pyrophosphate + CDP-DG(18:0/22:5(7Z,10Z,13Z,16Z,19Z)); catalyst: Phosphatidate cytidylyltransferase 2 (CDS2)
4. CDP-DG(18:0/22:5(7Z,10Z,13Z,16Z,19Z)) + Glycerol 3-phosphate => PGP(18:0/22:5(7Z,10Z,13Z,16Z,19Z)) + Cytidine monophosphate; catalyst: CDP-diacylglycerol--glycerol-3-phosphate 3-phosphatidyltransferase, mitochondrial (PGS1)

References:
PMID 16678169, PMID 21173190, PMID 22409430, PMID 18238778, PMID 16460752, PMID 24549054, PMID 7772607, PMID 14702039, PMID 17974005